menaquinol-11 biosynthesis in an organism or community that the file does not name
Subsystem of SGB_006 (petemeng/metagenomics-best-practices), a genome-scale metabolic model of an organism or community that the file does not name. It holds 3 reactions and 1 gene.

1. rxn04674 (rxn04674_c0), EC 2.1.1.163
   S-Adenosyl-L-methionine + Demethylphylloquinone => H+ + S-Adenosyl-homocysteine + Vitamin K1  (cytosol)
   Genes: SGB_006__k141_14946_12

2. S-adenosylmethione:2-demthylmenaquinole methyltransferase (menaquinone 8) (rxn08130_c0), EC 2.1.1.163
   S-Adenosyl-L-methionine + 2-Demethylmenaquinol 8 => H+ + S-Adenosyl-homocysteine + Menaquinol 8  (cytosol)
   Genes: SGB_006__k141_14946_12

3. RXN-9220 (rxn25456_c0), EC 2.1.1.163
   S-Adenosyl-L-methionine + 2-[(2E,6E,10E,14E,18E)-3,7,11,15,19,23-hexamethyltetracosa-2,6,10,14,18,22-hexaen-1-yl]naphthalene-1,4-diol => H+ + S-Adenosyl-homocysteine + Menaquinol6  (cytosol)
   Genes: SGB_006__k141_14946_12